EMBL GEMs Acetonema longum DSM 6540: Redox Metabolism
Organism: Acetonema longum DSM 6540
3 reactions and 1 gene.
The model file names no subsystems; reactions are grouped by the subsystem or pathway that their identifiers have in BiGG, VMH, KEGG or MetaCyc, so a group may be only a fragment of its pathway.

1. Formyl coa hydrolase, EC 3.1.2.10
   Formyl-CoA + H2O -> CoA + Formate + H+  (cytosol)

2. MYCTR
   NADP+ + 2 Mycothiol (reduced) <-> H+ + NADPH + Mycothiol (oxidized - dimer)  (cytosol)
   Genes: WP_004573101.1

3. MYCTR2
   Oxidized glutathione + 2 Mycothiol (reduced) <-> 2 Reduced glutathione + Mycothiol (oxidized - dimer)  (cytosol)
   Genes: WP_004573101.1